Metabolic pathways - Levilactobacillus koreensis (part 3 of 4)
KEGG pathway lko01100
Organism: Levilactobacillus koreensis (Prokaryotes > Bacteria > Bacilli > Levilactobacillus)
Derived from the reference map by orthology, which does not show that the pathway is active here.

Further reactions:
* Undecaprenyl-diphospho-N-acetylmuramoyl-L-alanyl-D-glutamyl-meso-2,6-diaminopimeloyl-D-alanyl-D-alanine <=> Undecaprenyl-diphospho-N-acetylmuramoyl-(N-acetylglucosamine)-L-alanyl-D-glutamyl-meso-2,6-diaminopimeloyl-D-alanyl-D-alanine. Undecaprenyl-diphospho-N-acetylmuramoyl-L-alanyl-D-glutamyl-meso-2,6-diaminopimeloyl-D-alanyl-D-alanine + UDP-N-acetyl-alpha-D-glucosamine <=> Undecaprenyl-diphospho-N-acetylmuramoyl-(N-acetylglucosamine)-L-alanyl-D-glutamyl-meso-2,6-diaminopimeloyl-D-alanyl-D-alanine + UDP (R05032, EC 2.4.1.227). Catalysed by UDP-N-acetylglucosamine--N-acetylmuramyl-(pentapeptide) pyrophosphoryl-undecaprenol N-acetylglucosamine transferase: ABN16_11295.
* Sucrose <=> D-Glucose + D-Fructose. Sucrose + H2O <=> D-Fructose + D-Glucose (R00801, EC 3.2.1.10, 3.2.1.20). Catalysed by oligo-1,6-glucosidase: ABN16_04380, ABN16_06980; alpha-glucosidase: ABN16_06195, ABN16_07590.
* alpha,alpha-Trehalose <=> D-Glucose. alpha,alpha-Trehalose + Orthophosphate <=> D-Glucose + beta-D-Glucose 1-phosphate (R02727, EC 2.4.1.64). Catalysed by alpha,alpha-trehalose phosphorylase: ABN16_04280.
* Cellobiose <=> D-Glucose. Cellobiose + H2O <=> 2 D-Glucose (R00306, EC 3.2.1.21). Catalysed by beta-glucosidase: ABN16_04070, ABN16_08370.
* Cellodextrin <=> Cellobiose. Cellodextrin + (n-2) H2O <=> (n-2) D-Glucose + Cellobiose (R02887, EC 3.2.1.21). Catalysed by beta-glucosidase: ABN16_04070, ABN16_08370.
* beta-D-Glucoside <=> D-Glucose. beta-D-Glucoside + H2O <=> D-Glucose + ROH (R03527, EC 3.2.1.21). Catalysed by beta-glucosidase: ABN16_04070, ABN16_08370.
* D-Glucarate <=> 5-Dehydro-4-deoxy-D-glucarate. D-Glucarate <=> 5-Dehydro-4-deoxy-D-glucarate + H2O (R02752, EC 4.2.1.40). Catalysed by glucarate dehydratase: gudD (ABN16_04085), ABN16_04115.
* D-Glucarate <=> 2-Dehydro-3-deoxy-D-glucarate. D-Glucarate <=> 2-Dehydro-3-deoxy-D-glucarate + H2O (R08056, EC 4.2.1.40). Catalysed by glucarate dehydratase: gudD, ABN16_04115.
* 3-Dehydro-L-gulonate <=> 3-Dehydro-L-gulonate 6-phosphate. 3-Dehydro-L-gulonate + ATP <=> 3-Dehydro-L-gulonate 6-phosphate + ADP (R07127, EC 2.7.1.53). Catalysed by L-xylulokinase: ABN16_04575.
* L-Xylulose <=> L-Xylulose 5-phosphate. ATP + L-Xylulose <=> ADP + L-Xylulose 5-phosphate (R01901, EC 2.7.1.53). Catalysed by L-xylulokinase: ABN16_04575.
* L-Arabinose <=> L-Ribulose (R01761, EC 5.3.1.4). Catalysed by L-arabinose isomerase: ABN16_09530.
* (Indol-3-yl)acetamide <=> Indole-3-acetate. (Indol-3-yl)acetamide + H2O <=> Indole-3-acetate + Ammonia (R03096, EC 3.5.1.4). Catalysed by amidase: ABN16_02615, ABN16_11425.
* Nicotinate D-ribonucleotide <=> Nicotinate. Nicotinate D-ribonucleotide + Diphosphate + ADP + Orthophosphate <=> Nicotinate + 5-Phospho-alpha-D-ribose 1-diphosphate + ATP + H2O + H+ (R01724, EC 6.3.4.21). Catalysed by nicotinate phosphoribosyltransferase: ABN16_02055.
* Nicotinate D-ribonucleotide <=> Deamino-NAD+. Deamino-NAD+ + H2O <=> AMP + Nicotinate D-ribonucleotide (R03004, EC 3.6.1.22). Catalysed by NAD+ diphosphatase: ABN16_03175.
* Nicotinate D-ribonucleotide <=> Nicotinate D-ribonucleoside. Nicotinate D-ribonucleotide + H2O <=> Nicotinate D-ribonucleoside + Orthophosphate (R03346, EC 3.1.3.5). Catalysed by 5'-nucleotidase: ABN16_03120, ABN16_07095.
* Nicotinate D-ribonucleoside <=> Nicotinate. Nicotinate D-ribonucleoside + Orthophosphate <=> Nicotinate + alpha-D-Ribose 1-phosphate + H+ (R02295, EC 2.4.2.1). Catalysed by purine-nucleoside phosphorylase: ABN16_10580.
* NAD+ <=> NADP+. ATP + NAD+ <=> ADP + NADP+ (R00104, EC 2.7.1.23). Catalysed by NAD+ kinase: ABN16_11180.
* NAD+ <=> Nicotinamide. NAD+ + Histone N6-acetyl-L-lysine + H2O <=> Nicotinamide + Histone-L-lysine + O-Acetyl-ADP-ribose + H+ (R10633, EC 2.3.1.286). Catalysed by NAD-dependent protein deacetylase/lipoamidase: ABN16_02570.
* NAD+ <=> Nicotinamide. NAD+ + Protein N6-acetyl-L-lysine + H2O <=> Nicotinamide + Protein lysine + O-Acetyl-ADP-ribose + H+ (R10634, EC 2.3.1.286). Catalysed by NAD-dependent protein deacetylase/lipoamidase: ABN16_02570.
* NAD+ <=> NADP+. NADPH + NAD+ + H+ <=> NADP+ + NADH + H+ (R13176, EC 7.1.1.1). Catalysed by proton-translocating NAD(P)+ transhydrogenase subunit alpha: ABN16_03040, ABN16_03045; proton-translocating NAD(P)+ transhydrogenase subunit beta: ABN16_03035.
* dGDP <=> dGTP. dGTP + Pyruvate <=> dGDP + Phosphoenolpyruvate (R01858, EC 2.7.1.40). Catalysed by pyruvate kinase: ABN16_12300.
* dGDP <=> dGMP. ATP + dGMP <=> ADP + dGDP (R02090, EC 2.7.4.8). Catalysed by guanylate kinase: ABN16_09240, ABN16_13360.
* dCDP <=> dCMP. ATP + dCMP <=> ADP + dCDP (R01665, EC 2.7.4.25). Catalysed by CMP/dCMP kinase: ABN16_12355.
* L-Alanine <=> D-Alanine (R00401, EC 5.1.1.1). Catalysed by alanine racemase: ABN16_02230.
* 4-Guanidinobutanamide <=> 4-Guanidinobutanoate. 4-Guanidinobutanamide + H2O <=> 4-Guanidinobutanoate + Ammonia (R03180, EC 3.5.1.4). Catalysed by amidase: ABN16_02615, ABN16_11425.
* D-Gluconic acid <=> 6-Phospho-D-gluconate. ATP + D-Gluconic acid <=> ADP + 6-Phospho-D-gluconate (R01737, EC 2.7.1.12). Catalysed by gluconokinase: ABN16_10610.
* 2-Dehydro-3-deoxy-D-gluconate <=> (4S)-4,6-Dihydroxy-2,5-dioxohexanoate. 2-Dehydro-3-deoxy-D-gluconate + NAD+ <=> (4S)-4,6-Dihydroxy-2,5-dioxohexanoate + NADH + H+ (R01542, EC 1.1.1.127). Catalysed by 2-dehydro-3-deoxy-D-gluconate 5-dehydrogenase: ABN16_04475, ABN16_07695.
* Thiamine <=> 5-(2-Hydroxyethyl)-4-methylthiazole + 4-Amino-5-hydroxymethyl-2-methylpyrimidine. Thiamine + H2O <=> 4-Amino-5-hydroxymethyl-2-methylpyrimidine + 5-(2-Hydroxyethyl)-4-methylthiazole + H+ (R02133, EC 3.5.99.2). Catalysed by thiaminase (transcriptional activator TenA): ABN16_08950.
* 4-Amino-5-aminomethyl-2-methylpyrimidine <=> 4-Amino-5-hydroxymethyl-2-methylpyrimidine. 4-Amino-5-aminomethyl-2-methylpyrimidine + H2O <=> 4-Amino-5-hydroxymethyl-2-methylpyrimidine + Ammonia (R09993, EC 3.5.99.2). Catalysed by thiaminase (transcriptional activator TenA): ABN16_08950.
* Thymine <=> Thymidine. Thymidine + Orthophosphate <=> Thymine + 2-Deoxy-D-ribose 1-phosphate (R01570, EC 2.4.2.2). Catalysed by pyrimidine-nucleoside phosphorylase: deoA.
* Thymidine <=> dTMP. ATP + Thymidine <=> ADP + dTMP (R01567, EC 2.7.1.21). Catalysed by thymidine kinase: ABN16_01000.
* Thymidine <=> dTMP. dTMP + H2O <=> Thymidine + Orthophosphate (R01569, EC 3.1.3.5). Catalysed by 5'-nucleotidase: ABN16_03120, ABN16_07095.
* Maltose <=> D-Glucose. Maltose + H2O <=> 2 D-Glucose (R00028, EC 3.2.1.20). Catalysed by alpha-glucosidase: ABN16_06195, ABN16_07590.
* Maltose <=> D-Glucose. Maltose + Orthophosphate <=> D-Glucose + beta-D-Glucose 1-phosphate (R01555, EC 2.4.1.8). Catalysed by maltose phosphorylase: ABN16_07905.
* Tetrahydrobiopterin <=> 7,8-Dihydrobiopterin. Tetrahydrobiopterin + NADP+ <=> 7,8-Dihydrobiopterin + NADPH + H+ (R11765, EC 1.5.1.3). Catalysed by dihydrofolate reductase: ABN16_12400.
* Naringenin <=> Naringenin 7-O-beta-D-glucoside. Naringenin 7-O-beta-D-glucoside + H2O <=> Naringenin + beta-D-Glucose (R13081, EC 3.2.1.21). Catalysed by beta-glucosidase: ABN16_04070, ABN16_08370.
* (S)-4-Hydroxymandelonitrile <=> Dhurrin. Dhurrin + H2O <=> (S)-4-Hydroxymandelonitrile + beta-D-Glucose (R10035, EC 3.2.1.21). Catalysed by beta-glucosidase: ABN16_04070, ABN16_08370.
* N-Acylsphingosine <=> Glucosylceramide. Glucosylceramide + H2O <=> D-Glucose + N-Acylsphingosine (R01498, EC 3.2.1.45). Catalysed by glucosylceramidase: ABN16_04035.
* Reduced FMN <=> FMN. Reduced FMN + NADP+ <=> FMN + NADPH + H+ (R05706, EC 1.5.1.38). Catalysed by FMN reductase (NADPH): ABN16_06235.
* L-Ribulose 5-phosphate <=> L-Ribulose. ATP + L-Ribulose <=> ADP + L-Ribulose 5-phosphate (R02439, EC 2.7.1.16). Catalysed by ribulokinase: ABN16_04830.
* Molybdoenzyme molybdenum cofactor <=> Guanylyl molybdenum cofactor. Molybdoenzyme molybdenum cofactor + GTP <=> Guanylyl molybdenum cofactor + Diphosphate (R11581, EC 2.7.7.77). Catalysed by molybdenum cofactor guanylyltransferase: ABN16_04710.
* Propanoate <=> Propanoyl phosphate. ATP + Propanoate <=> ADP + Propanoyl phosphate (R01353, EC 2.7.2.1). Catalysed by acetate kinase: ABN16_00505, ABN16_06355.
* myo-Inositol 4-phosphate <=> myo-Inositol. myo-Inositol 4-phosphate + H2O <=> myo-Inositol + Orthophosphate (R01186, EC 3.1.3.25). Catalysed by myo-inositol-1(or 4)-monophosphatase: ABN16_11555.
* Glycerone <=> Glycerol. Glycerol + NAD+ <=> Glycerone + NADH + H+ (R01034, EC 1.1.1.6). Catalysed by glycerol dehydrogenase: ABN16_05625.
* 3,4-Dihydroxymandelaldehyde <=> 3,4-Dihydroxyphenylethyleneglycol. 3,4-Dihydroxyphenylethyleneglycol + NAD+ <=> 3,4-Dihydroxymandelaldehyde + NADH + H+ (R04880, EC 1.1.1.1). Catalysed by acetaldehyde dehydrogenase / alcohol dehydrogenase: ABN16_06330; alcohol dehydrogenase, propanol-preferring: ABN16_00005.
* Creatinine <=> N-Methylhydantoin. Creatinine + H2O <=> N-Methylhydantoin + Ammonia (R02922, EC 3.5.4.21). Catalysed by cytosine/creatinine deaminase: ABN16_08505.
* 3'-Phosphoadenylyl sulfate <=> Adenylyl sulfate. 3'-Phosphoadenylyl sulfate + H2O <=> Adenylyl sulfate + Orthophosphate (R00508, EC 3.1.3.7). Catalysed by bifunctional oligoribonuclease and PAP phosphatase NrnA: ABN16_00660.
* D-Galactose <=> D-Tagatose (R13545, EC 5.3.1.4). Catalysed by L-arabinose isomerase: ABN16_09530.
* UDP-L-arabinose <=> UDP-L-arabinofuranose (R09009, EC 5.4.99.9). Catalysed by UDP-galactopyranose mutase: ABN16_10100, ABN16_10245.
* Arabinan <=> L-Arabinose. Arabinan + H2O <=> Arabinan + L-Arabinose (R01762, EC 3.2.1.55). Catalysed by alpha-L-arabinofuranosidase: ABN16_04060, ABN16_05160, ABN16_07970, ABN16_09410, ABN16_09430, ABN16_09455.
* Lactose <=> alpha-D-Glucose + D-Galactose. Lactose + H2O <=> alpha-D-Glucose + D-Galactose (R01678, EC 3.2.1.23). Catalysed by beta-galactosidase: ABN16_05145, ABN16_05150.
* Raffinose <=> Sucrose. Raffinose + H2O <=> D-Galactose + Sucrose (R01103, EC 3.2.1.22). Catalysed by alpha-galactosidase: ABN16_02945, ABN16_09560, ABN16_09565, ABN16_09575.
* Melibiose <=> D-Glucose. Melibiose + H2O <=> D-Galactose + D-Glucose (R01101, EC 3.2.1.22). Catalysed by alpha-galactosidase: ABN16_02945, ABN16_09560, ABN16_09565, ABN16_09575.
* D-Gal alpha 1->6D-Gal alpha 1->6D-Glucose <=> D-Galactose. D-Gal alpha 1->6D-Gal alpha 1->6D-Glucose + H2O <=> D-Galactose + Melibiose (R05549, EC 3.2.1.22). Catalysed by alpha-galactosidase: ABN16_02945, ABN16_09560, ABN16_09565, ABN16_09575.
* Raffinose <=> Stachyose. Stachyose + H2O <=> Raffinose + D-Galactose (R03634, EC 3.2.1.22). Catalysed by alpha-galactosidase: ABN16_02945, ABN16_09560, ABN16_09565, ABN16_09575.
* sn-Glycerol 3-phosphate <=> Glycerone phosphate. sn-Glycerol 3-phosphate + NAD+ <=> Glycerone phosphate + NADH + H+ (R00842, EC 1.1.1.94). Catalysed by glycerol-3-phosphate dehydrogenase (NAD(P)+): ABN16_01570.
* sn-Glycerol 3-phosphate <=> Glycerone phosphate. sn-Glycerol 3-phosphate + NADP+ <=> Glycerone phosphate + NADPH + H+ (R00844, EC 1.1.1.94). Catalysed by glycerol-3-phosphate dehydrogenase (NAD(P)+): ABN16_01570.
* sn-Glycerol 3-phosphate <=> Glycerol. ATP + Glycerol <=> ADP + sn-Glycerol 3-phosphate (R00847, EC 2.7.1.30). Catalysed by glycerol kinase: glpK (ABN16_07010), glpK (ABN16_13045).
* sn-Glycerol 3-phosphate <=> 1-Acyl-sn-glycerol 3-phosphate. Acyl phosphate + sn-Glycerol 3-phosphate <=> 1-Acyl-sn-glycerol 3-phosphate + Orthophosphate (R12241, EC 2.3.1.275). Catalysed by acyl phosphate:glycerol-3-phosphate acyltransferase: ABN16_12470.
* 1,2-Diacyl-sn-glycerol <=> Phosphatidate. ATP + 1,2-Diacyl-sn-glycerol <=> ADP + Phosphatidate (R02240, EC 2.7.1.107). Catalysed by diacylglycerol kinase (ATP): ABN16_10415.
* Diglucosyldiacylglycerol <=> Glycerophosphoglycoglycerolipid. Phosphatidylglycerol + Diglucosyldiacylglycerol <=> 1,2-Diacyl-sn-glycerol + Glycerophosphoglycoglycerolipid (R05081, EC 2.7.8.20). Catalysed by lipoteichoic acid synthase: ABN16_09040, ABN16_10810.
* 1,2-Diacyl-sn-glycerol <=> 1,2-Diacyl-3-alpha-D-glucosyl-sn-glycerol. UDP-glucose + 1,2-Diacyl-sn-glycerol <=> UDP + 1,2-Diacyl-3-alpha-D-glucosyl-sn-glycerol (R10850, EC 2.4.1.337). Catalysed by 1,2-diacylglycerol 3-alpha-glucosyltransferase: ABN16_10790.
* alpha-Kojibiosyldiacylglycerol <=> Glycerophosphoglycoglycerolipid. Phosphatidylglycerol + alpha-Kojibiosyldiacylglycerol <=> 1,2-Diacyl-sn-glycerol + Glycerophosphoglycoglycerolipid (R10849, EC 2.7.8.20). Catalysed by lipoteichoic acid synthase: ABN16_09040, ABN16_10810.
* N-Acetyl-D-glucosamine 6-phosphate <=> D-Glucosamine 6-phosphate. N-Acetyl-D-glucosamine 6-phosphate + H2O <=> D-Glucosamine 6-phosphate + Acetate (R02059, EC 3.5.1.25). Catalysed by N-acetylglucosamine-6-phosphate deacetylase: ABN16_02070.
* N-Acetyl-D-glucosamine 6-phosphate <=> N-Acetylmuramic acid 6-phosphate. (R)-Lactate + N-Acetyl-D-glucosamine 6-phosphate <=> N-Acetylmuramic acid 6-phosphate + H2O (R08555, EC 4.2.1.126). Catalysed by N-acetylmuramic acid 6-phosphate etherase: murQ (ABN16_11440).
* Lactosylceramide <=> Globotriaosylceramide. H2O + Globotriaosylceramide <=> D-Galactose + Lactosylceramide (R05961, EC 3.2.1.22). Catalysed by alpha-galactosidase: ABN16_02945, ABN16_09560, ABN16_09565, ABN16_09575.
* Globotriaosylceramide <=> Globoside. H2O + Globoside <=> N-Acetyl-D-galactosamine + Globotriaosylceramide (R05963, EC 3.2.1.52). Catalysed by hexosaminidase: ABN16_06730.
* GM3 <=> GM2. GM2 + H2O <=> GM3 + N-Acetyl-D-galactosamine (R06004, EC 3.2.1.52). Catalysed by hexosaminidase: ABN16_06730.
* 5-Dehydro-4-deoxy-D-glucuronate <=> (4S)-4,6-Dihydroxy-2,5-dioxohexanoate (R04383, EC 5.3.1.17). Catalysed by 4-deoxy-L-threo-5-hexosulose-uronate ketol-isomerase: ABN16_07690.
* CDP-diacylglycerol <=> Phosphatidylglycerophosphate. CDP-diacylglycerol + sn-Glycerol 3-phosphate <=> CMP + Phosphatidylglycerophosphate (R01801, EC 2.7.8.5). Catalysed by CDP-diacylglycerol---glycerol-3-phosphate 3-phosphatidyltransferase: ABN16_00715.
* Cardiolipin <=> Phosphatidylglycerol. 2 Phosphatidylglycerol <=> Cardiolipin + Glycerol (R07390, EC 2.7.8.-). Catalysed by cardiolipin synthase A/B: ABN16_05800.
* D-Glucose 6-phosphate <=> D-Glucose. ATP + D-Glucose <=> ADP + D-Glucose 6-phosphate (R00299, EC 2.7.1.2). Catalysed by glucokinase: ABN16_13500.
* D-Glucose 6-phosphate <=> D-Fructose 6-phosphate (R00771, EC 5.3.1.9). Catalysed by glucose-6-phosphate isomerase: pgi.
* Lactosylceramide <=> Glucosylceramide. Lactosylceramide + H2O <=> Glucosylceramide + D-Galactose (R03355, EC 3.2.1.23). Catalysed by beta-galactosidase: ABN16_05145, ABN16_05150.
* Lactosylceramide sulfate <=> Gangliotriaosylceramide-II3 sulfate. Gangliotriaosylceramide-II3 sulfate + H2O <=> Lactosylceramide sulfate + N-Acetyl-D-galactosamine (R12963, EC 3.2.1.52). Catalysed by hexosaminidase: ABN16_06730.
* Cys-Gly <=> Glycine + L-Cysteine. Cys-Gly + H2O <=> L-Cysteine + Glycine (R00899, EC 3.4.11.2). Catalysed by aminopeptidase N: ABN16_09345.
* R-S-Cysteinylglycine <=> S-Substituted L-cysteine. R-S-Cysteinylglycine + H2O <=> S-Substituted L-cysteine + Glycine (R04951, EC 3.4.11.2). Catalysed by aminopeptidase N: ABN16_09345.
* Glutathione disulfide <=> Glutathione. 2 Glutathione + NADP+ <=> Glutathione disulfide + NADPH + H+ (R00115, EC 1.8.1.7). Catalysed by glutathione reductase (NADPH): ABN16_02635, ABN16_09390.
* Glutathione disulfide <=> Glutathione. Hydrogen peroxide + 2 Glutathione <=> Glutathione disulfide + 2 H2O (R00274, EC 1.11.1.9). Catalysed by glutathione peroxidase: ABN16_03105.
* Peptide <=> L-Proline. Peptide + H2O <=> L-Proline + Peptide (R00135, EC 3.4.11.5). Catalysed by proline iminopeptidase: ABN16_05275, ABN16_09210.
* 4-Hydroxy-2-oxoglutarate <=> Glyoxylate. 4-Hydroxy-2-oxoglutarate <=> Pyruvate + Glyoxylate (R00470, EC 4.1.3.42). Catalysed by 2-dehydro-3-deoxyphosphogluconate aldolase / (4S)-4-hydroxy-2-oxoglutarate aldolase: ABN16_07710.
* L-Asparagine <=> L-Aspartate. ATP + L-Aspartate + Ammonia <=> AMP + Diphosphate + L-Asparagine (R00483, EC 6.3.1.1). Catalysed by aspartate--ammonia ligase: ABN16_10075.
* L-Asparagine <=> L-Aspartate. L-Asparagine + H2O <=> L-Aspartate + Ammonia (R00485, EC 3.5.1.1). Catalysed by L-asparaginase: ABN16_08910.
* L-Asparagine <=> L-Aspartate. ATP + L-Aspartate + L-Glutamine + H2O <=> AMP + Diphosphate + L-Asparagine + L-Glutamate (R00578, EC 6.3.5.4). Catalysed by asparagine synthase (glutamine-hydrolysing): ABN16_11030.
* ITP <=> IMP. ITP + H2O <=> IMP + Diphosphate (R00720, EC 3.6.1.66). Catalysed by XTP/dITP diphosphohydrolase: ABN16_00600.
* ITP <=> IDP. ATP + IDP <=> ADP + ITP (R00722, EC 2.7.4.6). Catalysed by nucleoside-diphosphate kinase: ABN16_11775.
* Ethanol <=> Acetaldehyde. Ethanol + NAD+ <=> Acetaldehyde + NADH + H+ (R00754, EC 1.1.1.1). Catalysed by acetaldehyde dehydrogenase / alcohol dehydrogenase: ABN16_06330; alcohol dehydrogenase, propanol-preferring: ABN16_00005.
* D-Sorbitol <=> D-Fructose. D-Sorbitol + NAD+ <=> D-Fructose + NADH + H+ (R00875, EC 1.1.1.14). Catalysed by L-iditol 2-dehydrogenase: ABN16_04195.
* P1,P4-Bis(5'-uridyl) tetraphosphate <=> UTP. P1,P4-Bis(5'-uridyl) tetraphosphate + H2O <=> UTP + UMP (R00969, EC 3.6.1.17). Catalysed by bis(5'-nucleosidyl)-tetraphosphatase: ABN16_09235.
* D-Ribose <=> D-Ribose 5-phosphate. ATP + D-Ribose <=> ADP + D-Ribose 5-phosphate (R01051, EC 2.7.1.15). Catalysed by ribokinase: ABN16_11460.
* ADP-ribose <=> D-Ribose 5-phosphate. ADP-ribose + H2O <=> AMP + D-Ribose 5-phosphate (R01054, EC 3.6.1.13, 3.6.1.-). Catalysed by ADP-ribose diphosphatase: ABN16_11345.
* Butanal <=> Butanoyl-CoA. Butanal + CoA + NAD+ <=> Butanoyl-CoA + NADH + H+ (R01172, EC 1.2.1.10). Catalysed by acetaldehyde dehydrogenase / alcohol dehydrogenase: ABN16_06330.
* P1,P4-Bis(5'-guanosyl) tetraphosphate <=> GTP. P1,P4-Bis(5'-guanosyl) tetraphosphate + H2O <=> GTP + GMP (R01232, EC 3.6.1.17). Catalysed by bis(5'-nucleosidyl)-tetraphosphatase: ABN16_09235.
* 5-Methylcytosine <=> Thymine. 5-Methylcytosine + H2O <=> Thymine + Ammonia (R01411, EC 3.5.4.1). Catalysed by cytosine/creatinine deaminase: ABN16_08505.
* 1,4-beta-D-Xylan <=> D-Xylose. D-Xylose + 1,4-beta-D-Xylan <=> 1,4-beta-D-Xylan + H2O (R01433, EC 3.2.1.37). Catalysed by xylan 1,4-beta-xylosidase: ABN16_05815.
* D-Xylose <=> D-Xylulose (R01432, EC 5.3.1.5). Catalysed by xylose isomerase: ABN16_06805.
* Cob(I)alamin <=> Cobamide coenzyme. ATP + Cob(I)alamin <=> Triphosphate + Cobamide coenzyme (R01492, EC 2.5.1.17). Catalysed by cob(I)alamin adenosyltransferase: ABN16_08680, ABN16_10525.
* Deoxycytidine <=> dCMP. dCMP + H2O <=> Deoxycytidine + Orthophosphate (R01664, EC 3.1.3.5). Catalysed by 5'-nucleotidase: ABN16_03120, ABN16_07095.
* (S)-Lactaldehyde <=> (S)-Lactate. (S)-Lactaldehyde + NAD+ + H2O <=> (S)-Lactate + NADH + H+ (R01446, EC 1.2.1.22). Catalysed by lactaldehyde dehydrogenase / glycolaldehyde dehydrogenase: ABN16_04975.
* (S)-Lactaldehyde <=> Methylglyoxal. (S)-Lactaldehyde + NAD+ <=> Methylglyoxal + NADH + H+ (R10715, EC 1.1.1.6). Catalysed by glycerol dehydrogenase: ABN16_05625.
* Nicotinamide-beta-riboside <=> Nicotinamide. Nicotinamide-beta-riboside + Orthophosphate <=> Nicotinamide + alpha-D-Ribose 1-phosphate (R02294, EC 2.4.2.1). Catalysed by purine-nucleoside phosphorylase: ABN16_10580.
* Nicotinamide-beta-riboside <=> Nicotinamide D-ribonucleotide. Nicotinamide D-ribonucleotide + H2O <=> Nicotinamide-beta-riboside + Orthophosphate (R02323, EC 3.1.3.5). Catalysed by 5'-nucleotidase: ABN16_03120, ABN16_07095.
* Nicotinamide D-ribonucleotide <=> NAD+. NAD+ + H2O <=> AMP + Nicotinamide D-ribonucleotide (R00103, EC 3.6.1.22). Catalysed by NAD+ diphosphatase: ABN16_03175.
* Nicotinamide D-ribonucleotide <=> NAD+. ATP + Nicotinamide D-ribonucleotide <=> Diphosphate + NAD+ (R00137, EC 2.7.7.18). Catalysed by nicotinate-nucleotide adenylyltransferase: nadD.
* Propane-1,2-diol <=> Propanal. Propane-1,2-diol <=> Propanal + H2O (R02376, EC 4.2.1.28). Catalysed by propanediol dehydratase large subunit: pduC (ABN16_10480); propanediol dehydratase medium subunit: ABN16_10485; propanediol dehydratase small subunit: ABN16_10490.
* Propane-1-ol <=> Propanal. Propane-1-ol + NAD+ <=> Propanal + NADH + H+ (R02377, EC 1.1.1.202). Catalysed by 1,3-propanediol dehydrogenase: ABN16_04455.
* Deoxycytidine <=> Deoxyuridine. Deoxycytidine + H2O <=> Deoxyuridine + Ammonia (R02485, EC 3.5.4.5). Catalysed by cytidine deaminase: ABN16_07290, ABN16_12220.
* Deoxyuridine <=> dUMP. ATP + Deoxyuridine <=> ADP + dUMP (R02099, EC 2.7.1.21). Catalysed by thymidine kinase: ABN16_01000.
* Deoxyuridine <=> dUMP. dUMP + H2O <=> Deoxyuridine + Orthophosphate (R02102, EC 3.1.3.5). Catalysed by 5'-nucleotidase: ABN16_03120, ABN16_07095.
* Deoxyuridine <=> Uracil. Deoxyuridine + Orthophosphate <=> Uracil + 2-Deoxy-D-ribose 1-phosphate (R02484, EC 2.4.2.2, 2.4.2.1). Catalysed by pyrimidine-nucleoside phosphorylase: deoA; purine-nucleoside phosphorylase: ABN16_10580.
* (R)-S-Lactoylglutathione <=> Methylglyoxal. (R)-S-Lactoylglutathione <=> Glutathione + Methylglyoxal (R02530, EC 4.4.1.5). Catalysed by lactoylglutathione lyase: ABN16_02990, ABN16_04185.
* beta-D-Fructose 6-phosphate <=> alpha-D-Glucose 6-phosphate. alpha-D-Glucose 6-phosphate <=> beta-D-Fructose 6-phosphate (R02740, EC 5.3.1.9). Catalysed by glucose-6-phosphate isomerase: pgi.
* 2-Deoxy-D-ribose 1-phosphate <=> 2-Deoxy-D-ribose 5-phosphate (R02749, EC 5.4.2.7). Catalysed by phosphopentomutase: ABN16_03630, ABN16_10575.
* 2-Deoxy-D-ribose 5-phosphate <=> D-Glyceraldehyde 3-phosphate. 2-Deoxy-D-ribose 5-phosphate <=> D-Glyceraldehyde 3-phosphate + Acetaldehyde (R01066, EC 4.1.2.4). Catalysed by deoxyribose-phosphate aldolase: ABN16_10570.
* 2-Deoxy-D-ribose 5-phosphate <=> Deoxyribose. 2-Deoxy-D-ribose 5-phosphate + ADP <=> Deoxyribose + ATP (R02750, EC 2.7.1.15). Catalysed by ribokinase: ABN16_11460.
* UDP-N-acetylmuramoyl-L-alanine <=> UDP-N-acetylmuramoyl-L-alanyl-D-glutamate. ATP + UDP-N-acetylmuramoyl-L-alanine + D-Glutamate <=> ADP + Orthophosphate + UDP-N-acetylmuramoyl-L-alanyl-D-glutamate (R02783, EC 6.3.2.9). Catalysed by UDP-N-acetylmuramoylalanine--D-glutamate ligase: murD (ABN16_11290).
* UDP-N-acetylmuramoyl-L-alanyl-gamma-D-glutamyl-L-lysine <=> UDPMurNAc(oyl-L-Ala-D-gamma-Glu-L-Lys-D-Ala-D-Ala). ATP + UDP-N-acetylmuramoyl-L-alanyl-gamma-D-glutamyl-L-lysine + D-Alanyl-D-alanine <=> ADP + Orthophosphate + UDPMurNAc(oyl-L-Ala-D-gamma-Glu-L-Lys-D-Ala-D-Ala) (R04573, EC 6.3.2.10). Catalysed by UDP-N-acetylmuramoyl-tripeptide--D-alanyl-D-alanine ligase: ABN16_02250.
* UDPMurNAc(oyl-L-Ala-D-gamma-Glu-L-Lys-D-Ala-D-Ala) <=> MurAc(oyl-L-Ala-D-gamma-Glu-L-Lys-D-Ala-D-Ala)-diphospho-undecaprenol. UDPMurNAc(oyl-L-Ala-D-gamma-Glu-L-Lys-D-Ala-D-Ala) + di-trans,poly-cis-Undecaprenyl phosphate <=> UMP + MurAc(oyl-L-Ala-D-gamma-Glu-L-Lys-D-Ala-D-Ala)-diphospho-undecaprenol (R05629, EC 2.7.8.13). Catalysed by phospho-N-acetylmuramoyl-pentapeptide-transferase: ABN16_11285.
* MurAc(oyl-L-Ala-D-gamma-Glu-L-Lys-D-Ala-D-Ala)-diphospho-undecaprenol <=> Undecaprenyl-diphospho-N-acetylmuramoyl-(N-acetylglucosamine)-L-alanyl-gamma-D-glutamyl-L-lysyl-D-alanyl-D-alanine. MurAc(oyl-L-Ala-D-gamma-Glu-L-Lys-D-Ala-D-Ala)-diphospho-undecaprenol + UDP-N-acetyl-alpha-D-glucosamine <=> Undecaprenyl-diphospho-N-acetylmuramoyl-(N-acetylglucosamine)-L-alanyl-gamma-D-glutamyl-L-lysyl-D-alanyl-D-alanine + UDP (R05662, EC 2.4.1.227). Catalysed by UDP-N-acetylglucosamine--N-acetylmuramyl-(pentapeptide) pyrophosphoryl-undecaprenol N-acetylglucosamine transferase: ABN16_11295.
* Undecaprenyl-diphospho-N-acetylmuramoyl-(N-acetylglucosamine)-L-alanyl-gamma-D-glutamyl-L-lysyl-D-alanyl-D-alanine <=> Undecaprenyl-diphospho-N-acetylmuramoyl-(N-acetylglucosamine)-L-alanyl-D-isoglutaminyl-L-lysyl-D-alanyl-D-alanine. ATP + Undecaprenyl-diphospho-N-acetylmuramoyl-(N-acetylglucosamine)-L-alanyl-gamma-D-glutamyl-L-lysyl-D-alanyl-D-alanine + Ammonia <=> ADP + Orthophosphate + Undecaprenyl-diphospho-N-acetylmuramoyl-(N-acetylglucosamine)-L-alanyl-D-isoglutaminyl-L-lysyl-D-alanyl-D-alanine (R05030, EC 6.3.5.13). Catalysed by lipid II isoglutaminyl synthase (glutamine-hydrolysing): ABN16_01010; lipid II isoglutaminyl synthase (glutamine-hydrolysing): ABN16_01005.
* P1,P4-Bis(5'-xanthosyl) tetraphosphate <=> XTP. P1,P4-Bis(5'-xanthosyl) tetraphosphate + H2O <=> XTP + Xanthosine 5'-phosphate (R02805, EC 3.6.1.17). Catalysed by bis(5'-nucleosidyl)-tetraphosphatase: ABN16_09235.
* XTP <=> Xanthosine 5'-phosphate. XTP + H2O <=> Xanthosine 5'-phosphate + Diphosphate (R02720, EC 3.6.1.66). Catalysed by XTP/dITP diphosphohydrolase: ABN16_00600.
* Pantetheine <=> Pantetheine 4'-phosphate. ATP + Pantetheine <=> ADP + Pantetheine 4'-phosphate (R02971, EC 2.7.1.33). Catalysed by type I pantothenate kinase: ABN16_09325.
* 3-Mercaptolactate <=> Mercaptopyruvate. 3-Mercaptolactate + NAD+ <=> Mercaptopyruvate + NADH + H+ (R03104, EC 1.1.1.27). Catalysed by L-lactate dehydrogenase: ABN16_01210, ABN16_02205, ABN16_11545.
* UDP-N-acetylmuramoyl-L-alanine <=> UDP-N-acetylmuramate. ATP + UDP-N-acetylmuramate + L-Alanine <=> ADP + Orthophosphate + UDP-N-acetylmuramoyl-L-alanine (R03193, EC 6.3.2.8). Catalysed by UDP-N-acetylmuramate--alanine ligase: ABN16_00145.
* 2-Carboxy-2,5-dihydro-5-oxofuran-2-acetate <=> 2-Oxo-2,3-dihydrofuran-5-acetate. 2-Carboxy-2,5-dihydro-5-oxofuran-2-acetate <=> 2-Oxo-2,3-dihydrofuran-5-acetate + CO2 (R03470, EC 4.1.1.44). Catalysed by 4-carboxymuconolactone decarboxylase: ABN16_08315.
* 2',3'-Cyclic AMP <=> 3'-AMP. 2',3'-Cyclic AMP + H2O <=> 3'-AMP (R03537, EC 3.1.4.16). Catalysed by 2',3'-cyclic-nucleotide 2'-phosphodiesterase / 3'-nucleotidase: ABN16_03825, ABN16_06570; 2',3'-cyclic-nucleotide 2'-phosphodiesterase: ABN16_00695.
* 3'-AMP <=> Adenosine. 3'-AMP + H2O <=> Adenosine + Orthophosphate (R01562, EC 3.1.3.6). Catalysed by 2',3'-cyclic-nucleotide 2'-phosphodiesterase / 3'-nucleotidase: ABN16_03825, ABN16_06570.
* 2',3'-Cyclic UMP <=> 3'-UMP. 2',3'-Cyclic UMP + H2O <=> 3'-UMP (R03538, EC 3.1.4.16). Catalysed by 2',3'-cyclic-nucleotide 2'-phosphodiesterase / 3'-nucleotidase: ABN16_03825, ABN16_06570; 2',3'-cyclic-nucleotide 2'-phosphodiesterase: ABN16_00695.
* 3'-UMP <=> Uridine. 3'-UMP + H2O <=> Uridine + Orthophosphate (R01877, EC 3.1.3.6). Catalysed by 2',3'-cyclic-nucleotide 2'-phosphodiesterase / 3'-nucleotidase: ABN16_03825, ABN16_06570.
* Carbamate <=> Carbamoyl phosphate. ATP + Carbamate <=> ADP + Carbamoyl phosphate (R01395, EC 2.7.2.2, 6.3.5.5). Catalysed by carbamate kinase: ABN16_03065; carbamoyl-phosphate synthase large subunit: ABN16_12770; carbamoyl-phosphate synthase small subunit: ABN16_12775.
* L-Selenocysteine <=> L-Alanine + Hydrogen selenide. L-Selenocysteine + Reduced acceptor <=> Hydrogen selenide + L-Alanine + Acceptor (R03599, EC 4.4.1.16). Catalysed by cysteine desulfurase / selenocysteine lyase: ABN16_04890.
* Phylloquinone <=> Phylloquinol. Phylloquinone + NADH + H+ <=> Phylloquinol + NAD+ (R03816, EC 1.6.5.2). Catalysed by NAD(P)H dehydrogenase (quinone): ABN16_07990.
* Glutaminyl-tRNA <=> L-Glutamyl-tRNA(Gln). Glutaminyl-tRNA + L-Glutamate + Orthophosphate + ADP <=> L-Glutamyl-tRNA(Gln) + L-Glutamine + ATP + H2O (R03905, EC 6.3.5.7). Catalysed by aspartyl-tRNA(Asn)/glutamyl-tRNA(Gln) amidotransferase subunit A: gatA (ABN16_10405); aspartyl-tRNA(Asn)/glutamyl-tRNA(Gln) amidotransferase subunit B: ABN16_10410; aspartyl-tRNA(Asn)/glutamyl-tRNA(Gln) amidotransferase subunit C: ABN16_10400.
* L-Glutamyl-tRNA(Gln) <=> L-Glutamate. ATP + L-Glutamate + tRNA(Gln) <=> AMP + Diphosphate + L-Glutamyl-tRNA(Gln) (R03651, EC 6.1.1.24). Catalysed by nondiscriminating glutamyl-tRNA synthetase: ABN16_01905.
* 2',3'-Cyclic CMP <=> 3'-CMP. 2',3'-Cyclic CMP + H2O <=> 3'-CMP (R03929, EC 3.1.4.16). Catalysed by 2',3'-cyclic-nucleotide 2'-phosphodiesterase / 3'-nucleotidase: ABN16_03825, ABN16_06570; 2',3'-cyclic-nucleotide 2'-phosphodiesterase: ABN16_00695.
* 3'-CMP <=> Cytidine. 3'-CMP + H2O <=> Cytidine + Orthophosphate (R02370, EC 3.1.3.6). Catalysed by 2',3'-cyclic-nucleotide 2'-phosphodiesterase / 3'-nucleotidase: ABN16_03825, ABN16_06570.
* Globoside <=> alpha-D-Galactosyl-(1->4)-beta-D-galactosyl-(1->4)-beta-D-glucosyl-(1<->1)-ceramide. alpha-D-Galactosyl-(1->4)-beta-D-galactosyl-(1->4)-beta-D-glucosyl-(1<->1)-ceramide + N-Acetyl-D-galactosamine <=> Globoside + H2O (R04184, EC 3.2.1.52). Catalysed by hexosaminidase: ABN16_06730.
* alpha-D-Galactosyl-(1->4)-beta-D-galactosyl-(1->4)-beta-D-glucosyl-(1<->1)-ceramide <=> Lactosylceramide. alpha-D-Galactosyl-(1->4)-beta-D-galactosyl-(1->4)-beta-D-glucosyl-(1<->1)-ceramide + H2O <=> D-Galactose + Lactosylceramide (R03618, EC 3.2.1.22). Catalysed by alpha-galactosidase: ABN16_02945, ABN16_09560, ABN16_09565, ABN16_09575.
* (2S,3S)-3-Hydroxy-2-methylbutanoyl-CoA <=> 2-Methylacetoacetyl-CoA. (2S,3S)-3-Hydroxy-2-methylbutanoyl-CoA + NAD+ <=> 2-Methylacetoacetyl-CoA + NADH + H+ (R04203, EC 1.1.1.35). Catalysed by 3-hydroxyacyl-CoA dehydrogenase: ABN16_01830.
* 4-Hydroxyphenylethanol <=> 4-Hydroxyphenylacetaldehyde. 4-Hydroxyphenylethanol + NAD+ <=> 4-Hydroxyphenylacetaldehyde + NADH + H+ (R04304, EC 1.1.1.90). Catalysed by aryl-alcohol dehydrogenase: ABN16_04980.
* N-Acetyl-D-galactosaminyl-(N-acetylneuraminyl)-D-galactosyl-D-glucosylceramide <=> GM3. N-Acetyl-D-galactosaminyl-(N-acetylneuraminyl)-D-galactosyl-D-glucosylceramide + H2O <=> GM3 + N-Acetyl-D-galactosamine (R04586, EC 3.2.1.52). Catalysed by hexosaminidase: ABN16_06730.
* L-Selenocystathionine <=> Selenohomocysteine. L-Selenocystathionine + H2O <=> Selenohomocysteine + Ammonia + Pyruvate (R04941, EC 4.4.1.13). Catalysed by cysteine-S-conjugate beta-lyase: ABN16_07475.
* L-Selenomethionine <=> Selenomethionyl-tRNA(Met). ATP + L-Selenomethionine + tRNA(Met) <=> AMP + Diphosphate + Selenomethionyl-tRNA(Met) (R04773, EC 6.1.1.10). Catalysed by methionyl-tRNA synthetase: ABN16_02550.
* GA2 <=> Lactosylceramide. GA2 + H2O <=> Lactosylceramide + N-Acetyl-D-galactosamine (R03492, EC 3.2.1.52). Catalysed by hexosaminidase: ABN16_06730.
* 2',3'-Cyclic GMP <=> Guanosine 3'-phosphate. 2',3'-Cyclic GMP + H2O <=> Guanosine 3'-phosphate (R05135, EC 3.1.4.16). Catalysed by 2',3'-cyclic-nucleotide 2'-phosphodiesterase / 3'-nucleotidase: ABN16_03825, ABN16_06570; 2',3'-cyclic-nucleotide 2'-phosphodiesterase: ABN16_00695.
* Guanosine 3'-phosphate <=> Guanosine. Guanosine 3'-phosphate + H2O <=> Guanosine + Orthophosphate (R02148, EC 3.1.3.6). Catalysed by 2',3'-cyclic-nucleotide 2'-phosphodiesterase / 3'-nucleotidase: ABN16_03825, ABN16_06570.
* trans-3-Chloroallyl aldehyde <=> trans-3-Chloro-2-propene-1-ol. trans-3-Chloro-2-propene-1-ol + NAD+ <=> trans-3-Chloroallyl aldehyde + NADH + H+ (R05233, EC 1.1.1.1). Catalysed by acetaldehyde dehydrogenase / alcohol dehydrogenase: ABN16_06330; alcohol dehydrogenase, propanol-preferring: ABN16_00005.
* cis-3-Chloroallyl aldehyde <=> cis-3-Chloro-2-propene-1-ol. cis-3-Chloro-2-propene-1-ol + NAD+ <=> cis-3-Chloroallyl aldehyde + NADH + H+ (R05234, EC 1.1.1.1). Catalysed by acetaldehyde dehydrogenase / alcohol dehydrogenase: ABN16_06330; alcohol dehydrogenase, propanol-preferring: ABN16_00005.
* D-Galactarate <=> 5-Dehydro-4-deoxy-D-glucarate. D-Galactarate <=> 5-Dehydro-4-deoxy-D-glucarate + H2O (R05608, EC 4.2.1.42). Catalysed by galactarate dehydratase: garD (ABN16_07955).
* (R)-Lipoate <=> Lipoyl-AMP. ATP + (R)-Lipoate <=> Diphosphate + Lipoyl-AMP (R07770, EC 6.3.1.20). Catalysed by lipoate---protein ligase: ABN16_06510, ABN16_08430, ABN16_10090.
* Linamarin <=> Acetone cyanohydrin. Linamarin + H2O <=> Acetone cyanohydrin + beta-D-Glucose (R10040, EC 3.2.1.21). Catalysed by beta-glucosidase: ABN16_04070, ABN16_08370.
* Propane-1,2-diol <=> Hydroxyacetone. Propane-1,2-diol + NAD+ <=> Hydroxyacetone + NADH + H+ (R10717, EC 1.1.1.6). Catalysed by glycerol dehydrogenase: ABN16_05625.
* (S)-2-Aminobutanoate <=> gamma-L-Glutamyl-L-2-aminobutyrate. ATP + L-Glutamate + (S)-2-Aminobutanoate <=> ADP + Orthophosphate + gamma-L-Glutamyl-L-2-aminobutyrate (R10993, EC 6.3.2.2). Catalysed by glutamate---cysteine ligase: ABN16_10595.
* (R)-Lipoate <=> Enzyme N6-(lipoyl)lysine. ATP + (R)-Lipoate + [Lipoyl-carrier protein]-L-lysine <=> Protein N6-(lipoyl)lysine + AMP + Diphosphate (R11143, EC 6.3.1.20). Catalysed by lipoate---protein ligase: ABN16_06510, ABN16_08430, ABN16_10090.
* Isomaltose <=> D-Glucose. Isomaltose + H2O <=> alpha-D-Glucose + D-Glucose (R01718, EC 3.2.1.10). Catalysed by oligo-1,6-glucosidase: ABN16_04380, ABN16_06980.
* Acyl-[acyl-carrier protein] <=> Acyl phosphate. Acyl-[acyl-carrier protein] + Orthophosphate <=> Acyl phosphate + Acyl-carrier protein (R12240, EC 2.3.1.274). Catalysed by phosphate acyltransferase: ABN16_13275.
* (R)-Lipoate <=> Lipoylprotein. ATP + (R)-Lipoate + Glycine cleavage system H <=> Lipoylprotein + AMP + Diphosphate (R12433, EC 6.3.1.20). Catalysed by lipoate---protein ligase: ABN16_06510, ABN16_08430, ABN16_10090.
* Dihydrolipoate <=> Dihydrolipoyl-AMP. ATP + Dihydrolipoate <=> Dihydrolipoyl-AMP + Diphosphate (R12434). Catalysed by lipoate---protein ligase: ABN16_06510, ABN16_08430, ABN16_10090.
* Daidzin <=> Daidzein. Daidzin + H2O <=> Daidzein + beta-D-Glucose (R13051, EC 3.2.1.21). Catalysed by beta-glucosidase: ABN16_04070, ABN16_08370.

Other genes on the map:
* ABN16_00965: ATP synthase subunit A [K02108]
* ABN16_00955: ATP synthase F0F1 subunit B [K02109]
* ABN16_00960: ATP synthase F0F1 subunit C [K02110]
* ABN16_00945: ATP F0F1 synthase subunit alpha [K02111; EC 7.1.2.2, 7.2.2.1]
* ABN16_00935: ATP synthase subunit beta [K02112; EC 7.1.2.2, 7.2.2.1]
* ABN16_00950: ATP synthase F0F1 subunit delta [K02113]
* ABN16_00930: ATP synthase subunit epsilon [K02114]
* ABN16_00940: ATP synthase F0F1 subunit gamma [K02115]
* ABN16_01325: glucosamine-6-phosphate deaminase [K02564; EC 3.5.99.6]
* ABN16_10220: hypothetical protein [K02840; EC 2.4.1.-]
* ABN16_07655: NADH dehydrogenase [K03885; EC 1.6.5.9]
* ABN16_12965: carboxypeptidase [K05366; EC 2.4.99.28, 3.4.16.4]
* ABN16_03525: D-alanyl-D-alanine carboxypeptidase [K07258; EC 3.4.16.4]
* ABN16_03750: D-alanyl-D-alanine carboxypeptidase [K07258; EC 3.4.16.4]
* ABN16_08970: D-alanyl-D-alanine carboxypeptidase [K07258; EC 3.4.16.4]
* ABN16_11280: penicillin-binding protein [K08724]
